38347.3 (emmamglass/PATHGENN): Glycerophospholipid metabolism
Organism: Leptospira interrogans serovar Hardjo-prajitno
19 reactions and 21 genes.
The model file names no subsystems; reactions are grouped by the subsystem or pathway that their identifiers have in BiGG, VMH, KEGG or MetaCyc, so a group may be only a fragment of its pathway.
Gene identifiers with a prefix, such as lis:LIL_11488, appear to be sequence matches in KEGG and can belong to other species.

- ps_BS + H+ ⇌ Phosphatidylethanolamine + CO2 in the cytosol. Phsophatidyl-L-serine carboxy-lyase (EC 4.1.1.65), encoded by lis:LIL_11488 or tth:TT_C0815.
- H2O + Phosphatidylethanolamine ⇌ 1,2-diacyl-sn-glycerol 3-phosphate + H+ + Aminoethanol in the cytosol. Phosphatidylethanolamine phosphatidohydrolase (EC 3.1.4.4), encoded by fsi:Flexsi_0525 or weo:ASM33_05685.
- Lecithin + H2O ⇌ Choline + H+ + 1,2-diacyl-sn-glycerol 3-phosphate in the cytosol. Phosphatidylcholine phosphatidohydrolase (EC 3.1.4.4), encoded by fsi:Flexsi_0525 or weo:ASM33_05685.
- CTP + 1,2-Diacyl-sn-glycerol ⇌ H+ + CDP + 1,2-diacyl-sn-glycerol 3-phosphate in the cytosol. CTP:1,2-diacyl-sn-glycerol 3-phosphotransferase (EC 2.7.1.174), encoded by bsto:C0V70_02780.
- CTP + 1,2-diacyl-sn-glycerol 3-phosphate ⇌ PPi + CDP-diacylglycerol in the cytosol. CTP:phosphatidate cytidyltransferase (EC 2.7.7.41), encoded by lil:LA_3293.
- CDP-diacylglycerol + Glycerol-3-phosphate ⇌ CMP + H+ + Phosphatidylglycerophosphate in the cytosol. CDPdiacylglycerol:sn-glycerol-3-phosphate 3-phosphatidyltransferase (EC 2.7.8.5), encoded by lil:LA_2001.
- Phosphatidylglycerophosphate + H2O ⇌ Phosphate + Phosphatidylglycerol in the cytosol. Phosphatidylglycerophosphate phosphohydrolase (EC 3.1.3.27), encoded by mxa:MXAN_0034.
- 2 Phosphatidylglycerol ⇌ Glycerol + Cardiolipin in the cytosol. cardiolipin synthase (EC 2.7.8.-), encoded by anc:GBB76_17500.
- CDP-diacylglycerol + Phosphatidylglycerol ⇌ Cardiolipin + CMP + H+ in the cytosol. Cdp-Diacylglycerol:Phosphatidylglycerol 3-Phosphatidyltransferase (EC 2.7.8.-), encoded by lil:LA_1139.
- L-1-Lysophosphatidylethanolamine + H2O ⇌ Glycerophosphoethanolamine + Carboxylic acid + H+ in the cytosol. L-2-Lysophosphatidylethanolamine aldehydohydrolase (EC 3.1.1.5), encoded by dal:Dalk_2094.
- L-2-Lysophosphatidylethanolamine + H2O ⇌ Carboxylic acid + H+ + Glycerophosphoethanolamine in the cytosol. 1-Acyl-sn-glycero-3-phosphoethanolamine aldehydohydrolase (EC 3.1.1.5), encoded by dal:Dalk_2094.
- 2-Lysolecithin + H2O ⇌ Carboxylic acid + H+ + Glycerophosphocholine in the cytosol. 2-Lysophosphatidylcholine Acylhydrolase (EC 3.1.1.5), encoded by dal:Dalk_2094.
- 3-Lysolecithin + H2O ⇌ Glycerophosphocholine + H+ + Fatty acid in the cytosol. 2-Acyl-sn-glycero-3-phosphocholine acylhydrolase (EC 3.1.1.5), encoded by dal:Dalk_2094.
- H2O + Glycerophosphocholine → H+ + Glycerol-3-phosphate + Choline in the cytosol. Sn-Glycero-3-Phosphocholine Glycerophosphohydrolase (EC 3.1.4.2, 3.1.4.46), encoded by lis:LIL_13279 or tmr:Tmar_1404 or lic:LIC_10293.
- NAD + Glycerol-3-phosphate ⇌ NADH + Glycerone-phosphate + H+ in the cytosol. 1.1.1.8-RXN (EC 1.1.1.94), encoded by csep:CP523_01015 or thig:FE785_09965 or sagr:SAIL_4900 or lic:LIC_13145.
- NADP + Glycerol-3-phosphate ⇌ NADPH + H+ + Glycerone-phosphate in the cytosol. Glycerol-3-Phosphate Dehydrogenase (Nad(P)+)-(Nadp) (EC 1.1.1.94), encoded by csep:CP523_01015 or thig:FE785_09965 or sagr:SAIL_4900 or lic:LIC_13145.
- FAD + Glycerol-3-phosphate ⇌ Glycerone-phosphate + FADH2 in the cytosol. RXN-6841 (EC 1.1.5.3, 1.1.99.5), encoded by lis:LIL_11819 or lis:LIL_11795.
- CTP + Glycerol-3-phosphate ⇌ CDPglycerol + PPi in the cytosol. CTP:sn-glycerol-3-phosphate cytidylyltransferase (EC 2.7.7.39), encoded by lil:LA_2410.
- H2O + Glycerophosphoethanolamine → H+ + Glycerol-3-phosphate + Aminoethanol in the cytosol. Glycerophosphodiester phosphodiesterase (Glycerophosphoethanolamine) (EC 3.1.4.2, 3.1.4.46), encoded by lis:LIL_13279 or tmr:Tmar_1404 or lic:LIC_10293.